One subsystem of 105841.48 (emmamglass/ProbioticsAndWomensHealth), a genome-scale metabolic model of Anaerostipes caccae: 12 reactions and 7 genes.
The model file names no subsystems; reactions are grouped by the subsystem or pathway that their identifiers have in BiGG, VMH, KEGG or MetaCyc, so a group may be only a fragment of its pathway.
Identifiers like acac:EYQ97_13635 are KEGG genes, often of other species, which seem to stand in for this genome's matching genes.

- Pyridoxol + ATP <=> Pyridoxine phosphate + ADP + H+ in the cytosol. 2.7.1.35 (Plastidal) (EC 2.7.1.-), encoded by acac:EYQ97_13635.
- O2 + Pyridoxine phosphate => Pyridoxal phosphate + H2O2 in the cytosol. 1.4.3.5 (Plastidal), encoded by elm:ELI_2115 or abae:CL176_07285.
- Pyridoxal + ATP <=> Pyridoxal phosphate + ADP + H+ in the cytosol. Rxnbwi-11.D (EC 2.7.1.35), encoded by acac:EYQ97_13635.
- PM + ATP <=> Pyridoxamine phosphate + ADP + H+ in the cytosol. 2.7.1.35 (Plastidal), encoded by acac:EYQ97_13635.
- H2O + O2 + Pyridoxamine phosphate => NH3 + Pyridoxal phosphate + H2O2 in the cytosol. 1.4.3.5 (Plastidal), encoded by elm:ELI_2115 or abae:CL176_07285.
- NADP + Pyridoxol <=> NADPH + H+ + Pyridoxal in the cytosol. PYRIDOXINE-4-DEHYDROGENASE-RXN (EC 1.1.1.65), encoded by bur:Bcep18194_B1236.
- O2 + Pyridoxol => H2O2 + Pyridoxal in the cytosol. Pyridoxine:oxygen oxidoreductase (deaminating) (EC 1.1.3.12, 1.4.3.5), encoded by elm:ELI_2115 or abae:CL176_07285.
- PM + H2O + O2 => NH3 + H2O2 + Pyridoxal in the cytosol. Pyridoxamine:oxygen oxidoreductase (deaminating) (EC 1.4.3.5), encoded by elm:ELI_2115 or abae:CL176_07285.
- 4-(Phosphonooxy)-threonine + 2-Oxoglutarate <=> 2-Oxo-3-hydroxy-4-phosphobutanoate + L-Glutamate in the cytosol. O-Phospho-4-hydroxy-L-threonine:2-oxoglutarate aminotransferase (EC 2.6.1.52), encoded by acac:EYQ97_07400.
- H2O + 4-(Phosphonooxy)-threonine => 4-Hydroxy-L-threonine + Phosphate in the cytosol. O-Phospho-4-hydroxy-L-threonine phospho-lyase (adding water) (EC 4.2.3.1), encoded by acac:EYQ97_12650.
- NAD + 4-(Phosphonooxy)-threonine <=> 2-Amino-3-oxo-4-phosphonooxybutyrate + NADH + H+ in the cytosol. NAD-dependent threonine 4-phosphate dehydrogenase (EC 1.1.1.262), encoded by rhj:HZY79_12550.
- H+ + 2-Amino-3-oxo-4-phosphonooxybutyrate => 3-Amino-2-oxopropyl phosphate + CO2 in the cytosol. rxn05116, encoded by rhj:HZY79_12550.

Genes: acac:EYQ97_13635, bur:Bcep18194_B1236, elm:ELI_2115, abae:CL176_07285, acac:EYQ97_07400, acac:EYQ97_12650, rhj:HZY79_12550

Subsystem: Vitamin B6 metabolism